A KEGG organism pathway
Organism: Brucella abortus bv. 2 86/8/59 (Prokaryotes > Bacteria > Alphaproteobacteria > Brucella)
The steps and any description are KEGG's general ones. This genome's genes are matched to them by orthology.

## Reactions
  1-Hydroxymethylnaphthalene => 1-Naphthaldehyde. 1-Hydroxymethylnaphthalene + NAD+ <=> 1-Naphthaldehyde + NADH + H+ (R06917, EC 1.1.1.1). Catalysed by S-(hydroxymethyl)glutathione dehydrogenase / alcohol dehydrogenase: DK55_147; alcohol dehydrogenase, propanol-preferring: DK55_1068, DK55_217.
  (2-Naphthyl)methanol => 2-Naphthaldehyde. (2-Naphthyl)methanol + NAD+ <=> 2-Naphthaldehyde + NADH + H+ (R06927, EC 1.1.1.1). Catalysed by S-(hydroxymethyl)glutathione dehydrogenase / alcohol dehydrogenase: DK55_147; alcohol dehydrogenase, propanol-preferring: DK55_1068, DK55_217.

Name of this pathway: Naphthalene degradation - Brucella abortus bv. 2 86/8/59
KEGG pathway babo00626
Class: Metabolism > Xenobiotics biodegradation and metabolism
